# Cardiolipin Biosynthesis CL(i-12:0/i-14:0/a-15:0/i-15:0) (SMP0051754, PW052662)

Organism: Homo sapiens
Category: Disease

## Description
Cardiolipin (CL) is an important component of the inner mitochondrial membrane where it constitutes about 20% of the total lipid composition. It is essential for the optimal function of numerous enzymes that are involved in mitochondrial energy metabolism. (Wikipedia) Cardiolipin biosynthesis occurs mainly in the mitochondria, but there also exists an alternative synthesis route for CDP-diacylglycerol that takes place in the endoplasmic reticulum. This second route may supplement this pathway. All membrane-localized enzymes are coloured dark green in the image. First, dihydroxyacetone phosphate (or glycerone phosphate) from glycolysis is used by the cytosolic enzyme glycerol-3-phosphate dehydrogenase [NAD(+)] to synthesize sn-glycerol 3-phosphate. Second, the mitochondrial outer membrane enzyme glycerol-3-phosphate acyltransferase esterifies an acyl-group to the sn-1 position of sn-glycerol 3-phosphate to form 1-acyl-sn-glycerol 3-phosphate (lysophosphatidic acid or LPA). Third, the enzyme 1-acyl-sn-glycerol-3-phosphate acyltransferase converts LPA into phosphatidic acid (PA or 1,2-diacyl-sn-glycerol 3-phosphate) by esterifying an acyl-group to the sn-2 position of the glycerol backbone. PA is then transferred to the inner mitochondrial membrane to continue cardiolipin synthesis. Fourth, magnesium-dependent phosphatidate cytidylyltransferase catalyzes the conversion of PA into CDP-diacylglycerol. Fifth, CDP-diacylglycerol--glycerol-3-phosphate 3-phosphatidyltransferase synthesizes phosphatidylglycerophosphate (PGP). Sixth, phosphatidylglycerophosphatase and protein-tyrosine phosphatase dephosphorylates PGP to form phosphatidylglycerol (PG). Last, cardiolipin synthase catalyzes the synthesis of cardiolipin by transferring a phosphatidyl group from a second CDP-diacylglycerol to PG. It requires a divalent metal cation cofactor. Newly synthesized cardiolipins undergo remodeling, a process carried out by the enzyme tafazzin. A mutated tafazzin gene disrupts this post-synthetic remodeling and causes Barth syndrome (BTHS), an X-linked human disease (PMID: 16973164). BTHS patients seem to lack acyl specificity and consequently, many potential cardiolipin species can exist (PMID: 16226238).

## Reactions and transport
1. NADH + Dihydroxyacetone phosphate + Hydrogen Ion => NAD + Glycerol 3-phosphate; enzyme: Glycerol-3-phosphate dehydrogenase [NAD(+)], cytoplasmic (GPD1)
2. Isododecanoyl-CoA + Glycerol 3-phosphate => Coenzyme A + LPA(i-12:0/0:0); enzyme: Glycerol-3-phosphate acyltransferase 1, mitochondrial (GPAM)
3. LPA(i-12:0/0:0) + Isotetradecanoyl-CoA => Coenzyme A + PA(i-12:0/i-14:0); enzyme: 1-acyl-sn-glycerol-3-phosphate acyltransferase epsilon (AGPAT5)
4. PA(i-12:0/i-14:0) + Cytidine triphosphate => Pyrophosphate + CDP-DG(i-12:0/i-14:0); enzyme: Phosphatidate cytidylyltransferase 2 (CDS2); EC 2.7.7.41
5. Glycerol 3-phosphate + CDP-DG(i-12:0/i-14:0) => Cytidine monophosphate + PGP(i-12:0/i-14:0); enzyme: CDP-diacylglycerol--glycerol-3-phosphate 3-phosphatidyltransferase, mitochondrial (PGS1); EC 2.7.8.5
6. PGP(i-12:0/i-14:0) + Water => PG(i-12:0/i-14:0) + Phosphate; enzyme: Phosphatidylglycerophosphatase and protein-tyrosine phosphatase 1 (PTPMT1)
7. CDP-DG(a-15:0/i-15:0) + PG(i-12:0/i-14:0) => Cytidine monophosphate + CL(i-12:0/i-14:0/a-15:0/i-15:0); enzyme: Cardiolipin synthase (CRLS1)

## Linked pathways
Glycolysis via Dihydroxyacetone phosphate

## Proteins
Phosphatidate cytidylyltransferase 2 (CDS2, O95674); Cardiolipin synthase (CRLS1, Q9UJA2); CDP-diacylglycerol--glycerol-3-phosphate 3-phosphatidyltransferase, mitochondrial (PGS1, Q32NB8); Glycerol-3-phosphate acyltransferase 1, mitochondrial (GPAM, Q9HCL2); Glycerol-3-phosphate dehydrogenase [NAD(+)], cytoplasmic (GPD1, P21695); Phosphatidylglycerophosphatase and protein-tyrosine phosphatase 1 (PTPMT1, Q8WUK0); 1-acyl-sn-glycerol-3-phosphate acyltransferase epsilon (AGPAT5, Q9NUQ2)

## Metabolites
CDP-DG(a-15:0/i-15:0); CDP-DG(i-12:0/i-14:0); CL(i-12:0/i-14:0/a-15:0/i-15:0); Coenzyme A; Cytidine monophosphate; Cytidine triphosphate; Dihydroxyacetone phosphate; Glycerol 3-phosphate; Hydrogen Ion; Isododecanoyl-CoA; Isotetradecanoyl-CoA; LPA(i-12:0/0:0); NAD; NADH; PA(i-12:0/i-14:0); PG(i-12:0/i-14:0); PGP(i-12:0/i-14:0); Phosphate; Pyrophosphate; Water

## References
PMID 16678169, PMID 21173190, PMID 22409430, PMID 18238778, PMID 16460752, PMID 24549054, PMID 7772607, PMID 14702039, PMID 17974005